A KEGG organism pathway
Organism: Desulfurivibrio alkaliphilus (Prokaryotes > Bacteria > Thermodesulfobacteriota > Desulfurivibrio) (part 4 of 5)
Genes are placed on KEGG's reference pathway by orthology. The organism may not use every step.

## Further reactions
- 3-Oxotetradecanoyl-[acp] <=> (3R)-3-Hydroxytetradecanoyl-[acyl-carrier protein]. (3R)-3-Hydroxytetradecanoyl-[acyl-carrier protein] + NADP+ <=> 3-Oxotetradecanoyl-[acp] + NADPH + H+ (R04566, EC 1.1.1.100). Catalysed by 3-oxoacyl-[acyl-carrier protein] reductase: DaAHT2_1120, DaAHT2_1286, DaAHT2_1691.
- (3R)-3-Hydroxytetradecanoyl-[acyl-carrier protein] <=> trans-Tetradec-2-enoyl-[acp]. (3R)-3-Hydroxytetradecanoyl-[acyl-carrier protein] <=> trans-Tetradec-2-enoyl-[acp] + H2O (R04568, EC 4.2.1.59). Catalysed by 3-hydroxyacyl-[acyl-carrier-protein] dehydratase: DaAHT2_0860, DaAHT2_1115, DaAHT2_1119.
- Tetradecanoyl-[acp] + Malonyl-[acyl-carrier protein] <=> 3-Oxohexadecanoyl-[acp]. Tetradecanoyl-[acp] + Malonyl-[acyl-carrier protein] <=> 3-Oxohexadecanoyl-[acp] + CO2 + Acyl-carrier protein (R04968, EC 2.3.1.179, 2.3.1.41). Catalysed by 3-oxoacyl-[acyl-carrier-protein] synthase I: DaAHT2_1136; 3-oxoacyl-[acyl-carrier-protein] synthase II: DaAHT2_1113, DaAHT2_1122, DaAHT2_1134, DaAHT2_1284.
- 3-Oxohexadecanoyl-[acp] <=> (3R)-3-Hydroxypalmitoyl-[acyl-carrier protein]. (3R)-3-Hydroxypalmitoyl-[acyl-carrier protein] + NADP+ <=> 3-Oxohexadecanoyl-[acp] + NADPH + H+ (R04543, EC 1.1.1.100). Catalysed by 3-oxoacyl-[acyl-carrier protein] reductase: DaAHT2_1120, DaAHT2_1286, DaAHT2_1691.
- (3R)-3-Hydroxypalmitoyl-[acyl-carrier protein] <=> trans-Hexadec-2-enoyl-[acp]. (3R)-3-Hydroxypalmitoyl-[acyl-carrier protein] <=> trans-Hexadec-2-enoyl-[acp] + H2O (R04544, EC 4.2.1.59). Catalysed by 3-hydroxyacyl-[acyl-carrier-protein] dehydratase: DaAHT2_0860, DaAHT2_1115, DaAHT2_1119.
- Propenoyl-CoA <=> Propanoyl-CoA. Propanoyl-CoA + NADP+ <=> Propenoyl-CoA + NADPH + H+ (R00919, EC 1.3.1.-). Catalysed by acrylyl-CoA reductase (NADPH): DaAHT2_2071.
- 2-Hydroxymuconate <=> gamma-Oxalocrotonate (R03966, EC 5.3.2.6). Catalysed by 4-oxalocrotonate tautomerase: DaAHT2_2448.
- 2-Hydroxy-5-methyl-cis,cis-muconate <=> 2-Oxo-5-methyl-cis-muconate (R05389, EC 5.3.2.6). Catalysed by 4-oxalocrotonate tautomerase: DaAHT2_2448.
- 2-Oxoglutarate + Acetyl-CoA <=> (R)-2-Hydroxybutane-1,2,4-tricarboxylate. Acetyl-CoA + H2O + 2-Oxoglutarate <=> (R)-2-Hydroxybutane-1,2,4-tricarboxylate + CoA (R00271, EC 2.3.3.14). Catalysed by homocitrate synthase NifV: DaAHT2_2478.
- 2-Oxoglutarate <=> L-Glutamate. L-Glutamate + NADP+ + H2O <=> 2-Oxoglutarate + Ammonia + NADPH + H+ (R00248, EC 1.4.1.13, 1.4.1.4). Catalysed by glutamate dehydrogenase (NADP+): DaAHT2_0126; glutamate synthase (NADPH) large chain: DaAHT2_0123; glutamate synthase (NADPH) small chain: DaAHT2_1893.
- 6-(Hydroxymethyl)-7,8-dihydropterin <=> 6-Hydroxymethyl-7,8-dihydropterin diphosphate. ATP + 6-(Hydroxymethyl)-7,8-dihydropterin <=> AMP + 6-Hydroxymethyl-7,8-dihydropterin diphosphate (R03503, EC 2.7.6.3). Catalysed by 2-amino-4-hydroxy-6-hydroxymethyldihydropteridine diphosphokinase: DaAHT2_2219.
- 6-(Hydroxymethyl)-7,8-dihydropterin <=> Dihydropteroate. 6-(Hydroxymethyl)-7,8-dihydropterin + 4-Aminobenzoate <=> Dihydropteroate + H2O (R03066, EC 2.5.1.15). Catalysed by dihydropteroate synthase: DaAHT2_0903.
- 6-Hydroxymethyl-7,8-dihydropterin diphosphate <=> Dihydropteroate. 6-Hydroxymethyl-7,8-dihydropterin diphosphate + 4-Aminobenzoate <=> Diphosphate + Dihydropteroate (R03067, EC 2.5.1.15). Catalysed by dihydropteroate synthase: DaAHT2_0903.
- Dihydropteroate <=> Dihydrofolate. ATP + Dihydropteroate + L-Glutamate <=> ADP + Orthophosphate + Dihydrofolate (R02237, EC 6.3.2.12, 6.3.2.17). Catalysed by dihydrofolate synthase / folylpolyglutamate synthase: DaAHT2_1269.
- 5'-Methylthioadenosine <=> S-Methyl-5-thio-D-ribose 1-phosphate. 5'-Methylthioadenosine + Orthophosphate <=> Adenine + S-Methyl-5-thio-D-ribose 1-phosphate (R01402, EC 2.4.2.28). Catalysed by 5'-methylthioadenosine phosphorylase: DaAHT2_2173; purine-nucleoside/S-methyl-5'-thioadenosine phosphorylase / adenosine deaminase: DaAHT2_2303.
- S-Methyl-5-thio-D-ribose 1-phosphate <=> S-Methyl-5-thio-D-ribulose 1-phosphate (R04420, EC 5.3.1.23). Catalysed by methylthioribose-1-phosphate isomerase: DaAHT2_2001.
- trans-Anhydromevalonate 5-phosphate <=> Isopentenyl phosphate. trans-Anhydromevalonate 5-phosphate <=> Isopentenyl phosphate + CO2 (R12895, EC 4.1.1.126). Catalysed by flavin prenyltransferase: DaAHT2_0571.
- Glycolate + Oxygen <=> Glyoxylate + Hydrogen peroxide (R00475, EC 1.1.3.15). Catalysed by glycolate dehydrogenase FAD-linked subunit: DaAHT2_2203; glycolate dehydrogenase iron-sulfur subunit: DaAHT2_0456.
- Demethylmenaquinol <=> Menaquinol. Demethylmenaquinol + S-Adenosyl-L-methionine <=> Menaquinol + S-Adenosyl-L-homocysteine (R09736, EC 2.1.1.163). Catalysed by demethylmenaquinone methyltransferase / 2-methoxy-6-polyprenyl-1,4-benzoquinol methylase: DaAHT2_0570.
- 4-Hydroxybenzoate + all-trans-Polyprenyl diphosphate <=> 4-Hydroxy-3-polyprenylbenzoate. all-trans-Polyprenyl diphosphate + 4-Hydroxybenzoate <=> 4-Hydroxy-3-polyprenylbenzoate + Diphosphate (R05000, EC 2.5.1.39). Catalysed by 4-hydroxybenzoate polyprenyltransferase: DaAHT2_0572.
- 4-Hydroxy-3-polyprenylbenzoate <=> 2-Polyprenylphenol. 2-Polyprenylphenol + CO2 <=> 4-Hydroxy-3-polyprenylbenzoate (R04985, EC 4.1.1.98). Catalysed by flavin prenyltransferase: DaAHT2_0571.
- 2-Methoxy-6-all-trans-polyprenyl-1,4-benzoquinol <=> 5-Methoxy-2-methyl-3-(all-trans-polyprenyl)benzene-1,4-diol. S-Adenosyl-L-methionine + 2-Methoxy-6-all-trans-polyprenyl-1,4-benzoquinol <=> S-Adenosyl-L-homocysteine + 5-Methoxy-2-methyl-3-(all-trans-polyprenyl)benzene-1,4-diol (R09737, EC 2.1.1.201). Catalysed by demethylmenaquinone methyltransferase / 2-methoxy-6-polyprenyl-1,4-benzoquinol methylase: DaAHT2_0570.
- N-Succinyl-2-L-amino-6-oxoheptanedioate <=> N-Succinyl-LL-2,6-diaminoheptanedioate. N-Succinyl-LL-2,6-diaminoheptanedioate + 2-Oxoglutarate <=> N-Succinyl-2-L-amino-6-oxoheptanedioate + L-Glutamate (R04475, EC 2.6.1.17). Catalysed by acetylornithine/N-succinyldiaminopimelate aminotransferase: DaAHT2_2210.
- Phenylacetic acid <=> Phenylacetyl-CoA. ATP + Phenylacetic acid + CoA <=> AMP + Diphosphate + Phenylacetyl-CoA (R02539, EC 6.2.1.30). Catalysed by phenylacetate-CoA ligase: DaAHT2_0100, DaAHT2_0107, DaAHT2_1131.
- ADP <=> dADP. dADP + Thioredoxin disulfide + H2O <=> Thioredoxin + ADP (R02017, EC 1.17.4.1). Catalysed by ribonucleoside-diphosphate reductase alpha chain: DaAHT2_0319.
- GDP <=> dGDP. dGDP + Thioredoxin disulfide + H2O <=> GDP + Thioredoxin (R02019, EC 1.17.4.1). Catalysed by ribonucleoside-diphosphate reductase alpha chain: DaAHT2_0319.
- CDP <=> dCDP. dCDP + Thioredoxin disulfide + H2O <=> Thioredoxin + CDP (R02024, EC 1.17.4.1). Catalysed by ribonucleoside-diphosphate reductase alpha chain: DaAHT2_0319.
- UDP <=> dUDP. dUDP + Thioredoxin disulfide + H2O <=> Thioredoxin + UDP (R02018, EC 1.17.4.1). Catalysed by ribonucleoside-diphosphate reductase alpha chain: DaAHT2_0319.
- L-Leucine <=> 4-Methyl-2-oxopentanoate. L-Leucine + 2-Oxoglutarate <=> 4-Methyl-2-oxopentanoate + L-Glutamate (R01090, EC 2.6.1.42). Catalysed by branched-chain amino acid aminotransferase: DaAHT2_2175.
- Oxaloacetate <=> L-Aspartate. L-Aspartate + 2-Oxoglutarate <=> Oxaloacetate + L-Glutamate (R00355, EC 2.6.1.1). Catalysed by aspartate aminotransferase: DaAHT2_0356; aspartate aminotransferase: DaAHT2_0099.
- Pyruvate <=> L-Alanine. L-Alanine + 2-Oxoglutarate <=> Pyruvate + L-Glutamate (R00258, EC 2.6.1.2). Catalysed by alanine-synthesizing transaminase: DaAHT2_1654.
- CO2 <=> Formylmethanofuran. Formylmethanofuran + 2 Oxidized ferredoxin + H2O <=> Methanofuran + 2 Reduced ferredoxin + CO2 + 2 H+ (R03015, EC 1.2.7.12). Catalysed by formylmethanofuran dehydrogenase subunit E: DaAHT2_1575.
- Coenzyme M 7-mercaptoheptanoylthreonine-phosphate heterodisulfide <=> Coenzyme B + Coenzyme M. Coenzyme B + Coenzyme M + 2 Oxidized ferredoxin <=> Coenzyme M 7-mercaptoheptanoylthreonine-phosphate heterodisulfide + 2 Reduced ferredoxin + 2 H+ (R11931, EC 1.8.7.3). Catalysed by heterodisulfide reductase subunit A2: DaAHT2_0822, DaAHT2_2650; heterodisulfide reductase subunit C2: DaAHT2_1634.
- Coenzyme M 7-mercaptoheptanoylthreonine-phosphate heterodisulfide <=> Coenzyme B + Coenzyme M. Coenzyme B + Coenzyme M + 2 Coenzyme F420 + 2 Reduced ferredoxin + 2 H+ <=> Coenzyme M 7-mercaptoheptanoylthreonine-phosphate heterodisulfide + 2 Reduced coenzyme F420 + 2 Oxidized ferredoxin (R11928, EC 1.8.98.4). Catalysed by heterodisulfide reductase subunit A2: DaAHT2_0822, DaAHT2_2650; heterodisulfide reductase subunit C2: DaAHT2_1634.
- Coenzyme M 7-mercaptoheptanoylthreonine-phosphate heterodisulfide <=> Coenzyme B + Coenzyme M. Coenzyme B + Coenzyme M + 2 Reduced ferredoxin + 2 H+ <=> Coenzyme M 7-mercaptoheptanoylthreonine-phosphate heterodisulfide + 2 Oxidized ferredoxin + 2 Hydrogen (R11943, EC 1.8.98.5). Catalysed by heterodisulfide reductase subunit A2: DaAHT2_0822, DaAHT2_2650; heterodisulfide reductase subunit C2: DaAHT2_1634; F420-non-reducing hydrogenase iron-sulfur subunit: DaAHT2_0821, DaAHT2_1633, DaAHT2_2649.
- Coenzyme M 7-mercaptoheptanoylthreonine-phosphate heterodisulfide <=> Coenzyme B + Coenzyme M. Coenzyme B + Coenzyme M + 2 Reduced ferredoxin + 2 CO2 + 2 H+ <=> Coenzyme M 7-mercaptoheptanoylthreonine-phosphate heterodisulfide + 2 Oxidized ferredoxin + 2 Formate (R11944, EC 1.8.98.6). Catalysed by heterodisulfide reductase subunit A2: DaAHT2_0822, DaAHT2_2650; heterodisulfide reductase subunit C2: DaAHT2_1634; F420-non-reducing hydrogenase iron-sulfur subunit: DaAHT2_0821, DaAHT2_1633, DaAHT2_2649.
- N-Acetyl-L-citrulline <=> L-Citrulline. N-Acetyl-L-citrulline + H2O <=> Acetate + L-Citrulline (R09107, EC 3.5.1.16). Catalysed by acetylornithine deacetylase: DaAHT2_0209.
- Anthraniloyl-CoA <=> 2-Methylquinolin-4-ol. Anthraniloyl-CoA + 2 Malonyl-CoA <=> 2-Methylquinolin-4-ol + 3 CO2 + 3 CoA (R12049, EC 2.3.1.-). Catalysed by acyl carrier protein: DaAHT2_1123, DaAHT2_1133, DaAHT2_1140, DaAHT2_1285.
- Indoleglycerol phosphate <=> Indole. Indoleglycerol phosphate <=> Indole + D-Glyceraldehyde 3-phosphate (R02340, EC 4.2.1.20). Catalysed by tryptophan synthase alpha chain: DaAHT2_1366; tryptophan synthase beta chain: DaAHT2_1365; tryptophan synthase beta chain: DaAHT2_0908.
- Nitrogen <=> Ammonia. 16 ATP + Nitrogen + 8 Reduced ferredoxin + 8 H+ + 16 H2O <=> 16 Orthophosphate + 16 ADP + 8 Oxidized ferredoxin + 2 Ammonia + Hydrogen (R05185, EC 1.18.6.1). Catalysed by nitrogenase molybdenum-iron protein alpha chain: DaAHT2_2458; nitrogenase iron protein NifH: DaAHT2_2455; nitrogenase molybdenum-iron protein beta chain: DaAHT2_2459.
- Acetate <=> Acetyl-CoA. ATP + Acetate + CoA <=> AMP + Diphosphate + Acetyl-CoA (R00235, EC 6.2.1.1). Catalysed by acetyl-CoA synthetase: DaAHT2_2198.
- Acetyl-CoA <=> 5-Methyl-5,6,7,8-tetrahydromethanopterin. Acetyl-CoA + 5,6,7,8-Tetrahydromethanopterin <=> CoA + 5-Methyl-5,6,7,8-tetrahydromethanopterin + CO (R09096). Catalysed by acetyl-CoA decarbonylase/synthase, CODH/ACS complex subunit gamma: DaAHT2_0824.
- D-Glucose 1-phosphate <=> UDP-glucose. UTP + D-Glucose 1-phosphate <=> Diphosphate + UDP-glucose (R00289, EC 2.7.7.9). Catalysed by UTP--glucose-1-phosphate uridylyltransferase: DaAHT2_0367.
- D-Glyceraldehyde 3-phosphate <=> 3-Phospho-D-glycerate. D-Glyceraldehyde 3-phosphate + NADP+ + H2O <=> 3-Phospho-D-glycerate + NADPH + H+ (R01058, EC 1.2.1.9). Catalysed by glyceraldehyde-3-phosphate dehydrogenase (NADP+): DaAHT2_0553.
- Phosphoenolpyruvate <=> 3-Phosphonopyruvate (R00661, EC 5.4.2.9). Catalysed by phosphoenolpyruvate phosphomutase / 2-hydroxyethylphosphonate cytidylyltransferase: DaAHT2_1860.
- 3-Phosphonopyruvate <=> Phosphonoacetaldehyde. 3-Phosphonopyruvate <=> Phosphonoacetaldehyde + CO2 (R04053, EC 4.1.1.82). Catalysed by phosphonopyruvate decarboxylase: DaAHT2_1859.
- 2-Hydroxyethylphosphonate <=> Cytidine 5'-{[hydroxy(2-hydroxyethyl)phosphonoyl]phosphate}. 2-Hydroxyethylphosphonate + CTP <=> Cytidine 5'-{[hydroxy(2-hydroxyethyl)phosphonoyl]phosphate} + Diphosphate (R12498, EC 2.7.7.104). Catalysed by phosphoenolpyruvate phosphomutase / 2-hydroxyethylphosphonate cytidylyltransferase: DaAHT2_1860.
- 7,8-Dihydroneopterin 3'-triphosphate <=> 6-Pyruvoyltetrahydropterin. 7,8-Dihydroneopterin 3'-triphosphate <=> 6-Pyruvoyltetrahydropterin + Triphosphate (R04286, EC 4.2.3.12). Catalysed by 6-pyruvoyltetrahydropterin/6-carboxytetrahydropterin synthase: DaAHT2_0938.
- dUMP <=> dTMP. 5,10-Methylenetetrahydrofolate + dUMP + NADPH + H+ <=> Tetrahydrofolate + dTMP + NADP+ (R06613, EC 2.1.1.148). Catalysed by thymidylate synthase (FAD): DaAHT2_0838.
- dTMP <=> dTDP. ATP + dTMP <=> ADP + dTDP (R02094, EC 2.7.4.9). Catalysed by dTMP kinase: DaAHT2_1164.
- Ammonia <=> L-Glutamine. ATP + L-Glutamate + Ammonia <=> ADP + Orthophosphate + L-Glutamine (R00253, EC 6.3.1.2). Catalysed by glutamine synthetase: DaAHT2_0173.
- (2R)-3-Sulfolactate <=> 3-Sulfopyruvate. (2R)-3-Sulfolactate + NAD+ <=> 3-Sulfopyruvate + NADH + H+ (R07136, EC 1.1.1.37). Catalysed by malate dehydrogenase: DaAHT2_0941.
- L-Tyrosine <=> 3-(4-Hydroxyphenyl)pyruvate. L-Tyrosine + 2-Oxoglutarate <=> 3-(4-Hydroxyphenyl)pyruvate + L-Glutamate (R00734, EC 2.6.1.1, 2.6.1.9). Catalysed by aspartate aminotransferase: DaAHT2_0356; histidinol-phosphate aminotransferase: DaAHT2_2672; aspartate aminotransferase: DaAHT2_0099.
- O-Phospho-L-homoserine <=> L-Threonine. O-Phospho-L-homoserine + H2O <=> L-Threonine + Orthophosphate (R01466, EC 4.2.3.1). Catalysed by threonine synthase: DaAHT2_0642.
- Trimethylamine <=> 2-(Methylthio)ethanesulfonate. Trimethylamine + Coenzyme M <=> 2-(Methylthio)ethanesulfonate + Dimethylamine (R09124, EC 2.1.1.250). Catalysed by trimethylamine---corrinoid protein Co-methyltransferase: DaAHT2_2485, DaAHT2_2487, DaAHT2_2574.
- GTP <=> (8S)-3',8-Cyclo-7,8-dihydroguanosine 5'-triphosphate. GTP + S-Adenosyl-L-methionine + Reduced acceptor <=> (8S)-3',8-Cyclo-7,8-dihydroguanosine 5'-triphosphate + 5'-Deoxyadenosine + L-Methionine + Acceptor (R09394, EC 4.1.99.22). Catalysed by GTP 3',8-cyclase: DaAHT2_2401.
- (8S)-3',8-Cyclo-7,8-dihydroguanosine 5'-triphosphate <=> Precursor Z. (8S)-3',8-Cyclo-7,8-dihydroguanosine 5'-triphosphate + H2O <=> Precursor Z + Diphosphate (R11372, EC 4.6.1.17). Catalysed by cyclic pyranopterin monophosphate synthase: DaAHT2_1703.
- Adenylated molybdopterin <=> Molybdoenzyme molybdenum cofactor. Adenylated molybdopterin + Molybdate <=> Molybdoenzyme molybdenum cofactor + AMP + H2O (R09735, EC 2.10.1.1). Catalysed by molybdopterin molybdotransferase: DaAHT2_1389, DaAHT2_1390, DaAHT2_1968.
- 8-Amino-7-(carboxyamino)nonanoate <=> Dethiobiotin. 8-Amino-7-(carboxyamino)nonanoate + ATP <=> Dethiobiotin + ADP + Orthophosphate (R12934, EC 6.3.3.3). Catalysed by dethiobiotin synthetase: DaAHT2_2228.
- L-Glutamate + L-Cysteine <=> gamma-L-Glutamyl-L-cysteine. ATP + L-Glutamate + L-Cysteine <=> ADP + Orthophosphate + gamma-L-Glutamyl-L-cysteine (R00894, EC 6.3.2.2). Catalysed by glutamate---cysteine ligase / carboxylate-amine ligase: DaAHT2_0312.
- 1D-myo-Inositol 3-phosphate <=> myo-Inositol. 1D-myo-Inositol 3-phosphate + H2O <=> myo-Inositol + Orthophosphate (R01187, EC 3.1.3.25). Catalysed by myo-inositol-1(or 4)-monophosphatase: DaAHT2_0139.
- Adenylyl sulfate <=> 3'-Phosphoadenylyl sulfate. ATP + Adenylyl sulfate <=> ADP + 3'-Phosphoadenylyl sulfate (R00509, EC 2.7.1.25). Catalysed by adenylylsulfate kinase: DaAHT2_1084, DaAHT2_1837.
- 1-Acyl-sn-glycerol 3-phosphate <=> Phosphatidate. Phosphatidate + CoA <=> 1-Acyl-sn-glycerol 3-phosphate + Acyl-CoA (R02241, EC 2.3.1.51). Catalysed by 1-acyl-sn-glycerol-3-phosphate acyltransferase: DaAHT2_0301, DaAHT2_1132.
- (S)-1-Pyrroline-5-carboxylate <=> L-Proline. L-Proline + NAD+ <=> (S)-1-Pyrroline-5-carboxylate + NADH + H+ (R01248, EC 1.5.1.2). Catalysed by pyrroline-5-carboxylate reductase: DaAHT2_1074.
- N-Acetylmuramate <=> N-Acetylmuramic acid alpha-1-phosphate. N-Acetylmuramate + ATP <=> N-Acetylmuramic acid alpha-1-phosphate + ADP (R11024, EC 2.7.1.221). Catalysed by N-acetylmuramate 1-kinase: DaAHT2_0856.
- Chorismate <=> Prephenate (R01715, EC 5.4.99.5). Catalysed by chorismate mutase / prephenate dehydratase: DaAHT2_0434, DaAHT2_0619.
- Prephenate <=> Phenylpyruvate. Prephenate <=> Phenylpyruvate + H2O + CO2 (R01373, EC 4.2.1.51). Catalysed by chorismate mutase / prephenate dehydratase: DaAHT2_0434, DaAHT2_0619.
- Phenylpyruvate <=> L-Phenylalanine. L-Phenylalanine + 2-Oxoglutarate <=> Phenylpyruvate + L-Glutamate (R00694, EC 2.6.1.1, 2.6.1.9). Catalysed by aspartate aminotransferase: DaAHT2_0356; histidinol-phosphate aminotransferase: DaAHT2_2672; aspartate aminotransferase: DaAHT2_0099.
- L-Arogenate <=> L-Phenylalanine. L-Arogenate <=> L-Phenylalanine + H2O + CO2 (R00691, EC 4.2.1.51). Catalysed by chorismate mutase / prephenate dehydratase: DaAHT2_0434, DaAHT2_0619.
- CO <=> Acetyl-CoA. Acetyl-CoA + Tetrahydrosarcinapterin <=> CoA + 5-Methyl-H4SPT + CO (R10219). Catalysed by acetyl-CoA decarbonylase/synthase, CODH/ACS complex subunit gamma: DaAHT2_0824.
- Nitrite <=> Ammonia. Ammonia + 2 H2O + 6 Ferricytochrome c <=> Nitrite + 6 Ferrocytochrome c + 6 H+ (R05712, EC 1.7.2.2). Catalysed by nitrite reductase (cytochrome c-552): DaAHT2_0065.
- Starch <=> D-Glucose 1-phosphate. Starch + Orthophosphate <=> Amylose + D-Glucose 1-phosphate (R02111, EC 2.4.1.1). Catalysed by glycogen phosphorylase: DaAHT2_1036, DaAHT2_1315; 4-alpha-glucanotransferase: DaAHT2_1065.
- GDP-4-dehydro-6-deoxy-D-mannose <=> GDP-L-fucose. GDP-L-fucose + NADP+ <=> GDP-4-dehydro-6-deoxy-D-mannose + NADPH + H+ (R05692, EC 1.1.1.271). Catalysed by GDP-L-fucose synthase: DaAHT2_0360.
- Hexadecanoic acid <=> Palmitoyl-CoA. ATP + Hexadecanoic acid + CoA <=> AMP + Palmitoyl-CoA + Diphosphate (R01280, EC 6.2.1.3). Catalysed by long-chain-fatty-acid---CoA ligase: DaAHT2_1752, DaAHT2_2141.
- Ubiquinone + NADH + H+ => Ubiquinol + NAD+. Ubiquinone + NADH + H+ + 4 H+ <=> Ubiquinol + NAD+ + 4 H+ (R11945, EC 7.1.1.2). Catalysed by NADH-quinone oxidoreductase subunit A: DaAHT2_1930; NADH-quinone oxidoreductase subunit B: DaAHT2_1929; NADH-quinone oxidoreductase subunit C: DaAHT2_1928; NADH-quinone oxidoreductase subunit D: DaAHT2_1927; NADH-quinone oxidoreductase subunit H: DaAHT2_1926; NADH-quinone oxidoreductase subunit I: DaAHT2_1925; NADH-quinone oxidoreductase subunit J: DaAHT2_1924; NADH-quinone oxidoreductase subunit M: DaAHT2_1919; NADH-quinone oxidoreductase subunit N: DaAHT2_1918; NAD(P)H-quinone oxidoreductase subunit 4L: DaAHT2_1923; bidirectional [NiFe] hydrogenase diaphorase subunit: DaAHT2_1415; bidirectional [NiFe] hydrogenase diaphorase subunit: DaAHT2_1416; bidirectional [NiFe] hydrogenase diaphorase subunit: DaAHT2_1417.
- D-Ribose 5-phosphate <=> 5-Phospho-alpha-D-ribose 1-diphosphate. ATP + D-Ribose 5-phosphate <=> AMP + 5-Phospho-alpha-D-ribose 1-diphosphate (R01049, EC 2.7.6.1). Catalysed by ribose-phosphate pyrophosphokinase: DaAHT2_0600.
- Malonyl-[acyl-carrier protein] + Hexadecanoyl-[acp] <=> 3-Oxostearoyl-[acp]. Hexadecanoyl-[acp] + Malonyl-[acyl-carrier protein] <=> 3-Oxostearoyl-[acp] + Acyl-carrier protein + CO2 (R07762, EC 2.3.1.179, 2.3.1.41). Catalysed by 3-oxoacyl-[acyl-carrier-protein] synthase I: DaAHT2_1136; 3-oxoacyl-[acyl-carrier-protein] synthase II: DaAHT2_1113, DaAHT2_1122, DaAHT2_1134, DaAHT2_1284.
- 3-Oxostearoyl-[acp] <=> (3R)-3-Hydroxyoctadecanoyl-[acyl-carrier protein]. 3-Oxostearoyl-[acp] + NADPH + H+ <=> (3R)-3-Hydroxyoctadecanoyl-[acyl-carrier protein] + NADP+ (R07763, EC 1.1.1.100). Catalysed by 3-oxoacyl-[acyl-carrier protein] reductase: DaAHT2_1120, DaAHT2_1286, DaAHT2_1691.
- (3R)-3-Hydroxyoctadecanoyl-[acyl-carrier protein] <=> (2E)-Octadecenoyl-[acp]. (3R)-3-Hydroxyoctadecanoyl-[acyl-carrier protein] <=> (2E)-Octadecenoyl-[acp] + H2O (R07764, EC 2.3.1.-, 4.2.1.-). Catalysed by 3-hydroxyacyl-[acyl-carrier-protein] dehydratase: DaAHT2_0860, DaAHT2_1115, DaAHT2_1119.
- CoA <=> Acyl-carrier protein. CoA + Apo-[acyl-carrier protein] <=> Adenosine 3',5'-bisphosphate + Acyl-carrier protein (R01625, EC 2.7.8.7). Catalysed by holo-[acyl-carrier protein] synthase: DaAHT2_0976.
- Pantetheine 4'-phosphate <=> Dephospho-CoA. Dephospho-CoA + H2O <=> Pantetheine 4'-phosphate + AMP (R03036, EC 3.6.1.9). Catalysed by nucleoside triphosphate diphosphatase: DaAHT2_1146.
- L-Glutamate <=> L-Glutamine. L-Glutamine + H2O <=> L-Glutamate + Ammonia (R00256, EC 3.5.1.2, 6.3.5.5). Catalysed by carbamoyl-phosphate synthase large subunit: DaAHT2_0901; carbamoyl-phosphate synthase small subunit: DaAHT2_0900; phosphoribosylformylglycinamidine synthase subunit PurQ / glutaminase: DaAHT2_0635.
- L-Glutamate <=> D-Glutamate (R00260, EC 5.1.1.3). Catalysed by glutamate racemase: DaAHT2_0276.
- 2-Oxoglutarate <=> L-Glutamate. 2 L-Glutamate + NADP+ <=> L-Glutamine + 2-Oxoglutarate + NADPH + H+ (R00114, EC 1.4.1.13). Catalysed by glutamate synthase (NADPH) large chain: DaAHT2_0123; glutamate synthase (NADPH) small chain: DaAHT2_1893.
- (4R)-4-Hydroxy-2-oxoglutarate <=> L-erythro-4-Hydroxyglutamate. L-erythro-4-Hydroxyglutamate + 2-Oxoglutarate <=> (4R)-4-Hydroxy-2-oxoglutarate + L-Glutamate (R05052, EC 2.6.1.1). Catalysed by aspartate aminotransferase: DaAHT2_0356; aspartate aminotransferase: DaAHT2_0099.
- Glyoxylate <=> Glycolate. Glycolate + Acceptor <=> Glyoxylate + Reduced acceptor (R00476, EC 1.1.99.14). Catalysed by glycolate dehydrogenase FAD-linked subunit: DaAHT2_2203; glycolate dehydrogenase iron-sulfur subunit: DaAHT2_0456.
- Ammonia <=> Hydroxylamine. Ammonia + NAD+ + H2O <=> Hydroxylamine + NADH + H+ (R00143, EC 1.7.99.1). Catalysed by hydroxylamine reductase: DaAHT2_2339.
- Acetate <=> Acetyl-CoA. ATP + Acetate + CoA <=> ADP + Acetyl-CoA + Orthophosphate (R00229, EC 6.2.1.13). Catalysed by acetate---CoA ligase (ADP-forming): DaAHT2_1111.
- Acetate <=> Acetyl adenylate. ATP + Acetate <=> Diphosphate + Acetyl adenylate (R00316, EC 6.2.1.1). Catalysed by acetyl-CoA synthetase: DaAHT2_2198.
- Acetyl adenylate <=> Acetyl-CoA. Acetyl adenylate + CoA <=> AMP + Acetyl-CoA (R00236, EC 6.2.1.1). Catalysed by acetyl-CoA synthetase: DaAHT2_2198.
- L-Cysteate <=> 3-Sulfopyruvate. L-Cysteate + 2-Oxoglutarate <=> 3-Sulfopyruvate + L-Glutamate (R02433, EC 2.6.1.1). Catalysed by aspartate aminotransferase: DaAHT2_0356; aspartate aminotransferase: DaAHT2_0099.
- D-Alanine <=> D-Alanyl-D-alanine. ATP + 2 D-Alanine <=> ADP + Orthophosphate + D-Alanyl-D-alanine (R01150, EC 6.3.2.4). Catalysed by D-alanine-D-alanine ligase: DaAHT2_1971.
- Pyruvate <=> Mercaptopyruvate. Mercaptopyruvate + Thioredoxin <=> Hydrogen sulfide + Pyruvate + Thioredoxin disulfide (R03105, EC 2.8.1.2). Catalysed by thiosulfate/3-mercaptopyruvate sulfurtransferase: DaAHT2_1612.
- 3-Sulfinylpyruvate <=> 3-Sulfino-L-alanine. 3-Sulfino-L-alanine + 2-Oxoglutarate <=> 3-Sulfinylpyruvate + L-Glutamate (R02619, EC 2.6.1.1). Catalysed by aspartate aminotransferase: DaAHT2_0356; aspartate aminotransferase: DaAHT2_0099.
- L-Cysteine + [Enzyme]-cysteine <=> [Enzyme]-S-sulfanylcysteine. [Enzyme]-cysteine + L-Cysteine <=> [Enzyme]-S-sulfanylcysteine + L-Alanine (R07460, EC 2.8.1.7). Catalysed by cysteine desulfurase: DaAHT2_0839, DaAHT2_2370.
- Mercaptopyruvate <=> L-Cysteine. L-Cysteine + 2-Oxoglutarate <=> Mercaptopyruvate + Glutamate (R00896, EC 2.6.1.1). Catalysed by aspartate aminotransferase: DaAHT2_0356; aspartate aminotransferase: DaAHT2_0099.
- Phosphoenolpyruvate <=> Pyruvate. Nucleoside triphosphate + Pyruvate <=> NDP + Phosphoenolpyruvate (R02320, EC 2.7.1.40). Catalysed by pyruvate kinase: DaAHT2_1250.
- Oxaloacetate <=> L-Aspartate. L-Aspartate + H2O + Oxygen <=> Oxaloacetate + Ammonia + Hydrogen peroxide (R00357, EC 1.4.3.16). Catalysed by L-aspartate oxidase: DaAHT2_2040.
- L-Threonine O-3-phosphate <=> D-1-Aminopropan-2-ol O-phosphate. L-Threonine O-3-phosphate <=> D-1-Aminopropan-2-ol O-phosphate + CO2 (R06530, EC 4.1.1.81). Catalysed by threonine-phosphate decarboxylase: DaAHT2_1591.
- D-Glutamate <=> D-Glutamine. D-Glutamine + H2O <=> D-Glutamate + Ammonia (R01579, EC 3.5.1.2). Catalysed by phosphoribosylformylglycinamidine synthase subunit PurQ / glutaminase: DaAHT2_0635.
- 5'-Methylthioadenosine <=> 5'-S-Methyl-5'-thioinosine. 5'-Methylthioadenosine + H2O <=> 5'-S-Methyl-5'-thioinosine + Ammonia (R09660, EC 3.5.4.31). Catalysed by 5-methylthioadenosine/S-adenosylhomocysteine deaminase: DaAHT2_0644.
- L-Phenylalanine <=> 2-Phenylacetamide. L-Phenylalanine + Oxygen <=> 2-Phenylacetamide + CO2 (R00698, EC 1.11.1.21). Catalysed by catalase-peroxidase: DaAHT2_2475.
- 4-Coumaryl alcohol <=> p-Hydroxyphenyl lignin (R04007, EC 1.11.1.21). Catalysed by catalase-peroxidase: DaAHT2_2475.
- Coniferyl alcohol <=> Guaiacyl lignin (R02596, EC 1.11.1.21). Catalysed by catalase-peroxidase: DaAHT2_2475.
- Sinapyl alcohol <=> Syringyl lignin (R03919, EC 1.11.1.21). Catalysed by catalase-peroxidase: DaAHT2_2475.
- D-Fructose 6-phosphate <=> D-Fructose 1,6-bisphosphate. Diphosphate + D-Fructose 6-phosphate <=> Orthophosphate + D-Fructose 1,6-bisphosphate (R00764, EC 2.7.1.90). Catalysed by ATP-dependent phosphofructokinase / diphosphate-dependent phosphofructokinase: DaAHT2_1265.
- GTP <=> GMP. GTP + H2O <=> GMP + Diphosphate (R00426, EC 3.6.1.9). Catalysed by nucleoside triphosphate diphosphatase: DaAHT2_1146.
- GTP <=> Guanosine 3'-diphosphate 5'-triphosphate. ATP + GTP <=> AMP + Guanosine 3'-diphosphate 5'-triphosphate (R00429, EC 2.7.6.5). Catalysed by GTP diphosphokinase / guanosine-3',5'-bis(diphosphate) 3'-diphosphatase: DaAHT2_0251, DaAHT2_2607.
- Guanosine 3',5'-bis(diphosphate) <=> GDP. Guanosine 3',5'-bis(diphosphate) + H2O <=> GDP + Diphosphate (R00336, EC 3.1.7.2). Catalysed by GTP diphosphokinase / guanosine-3',5'-bis(diphosphate) 3'-diphosphatase: DaAHT2_0251, DaAHT2_2607.
- GDP <=> GTP. GTP + Pyruvate <=> GDP + Phosphoenolpyruvate (R00430, EC 2.7.1.40). Catalysed by pyruvate kinase: DaAHT2_1250.
- GTP <=> 3',5'-Cyclic GMP. GTP <=> 3',5'-Cyclic GMP + Diphosphate (R00434, EC 4.6.1.1). Catalysed by adenylate cyclase: DaAHT2_1865; adenylate cyclase, class 1: DaAHT2_0904.
- Guanine <=> GMP. GMP + Diphosphate <=> Guanine + 5-Phospho-alpha-D-ribose 1-diphosphate (R01229, EC 2.4.2.8). Catalysed by hypoxanthine phosphoribosyltransferase: DaAHT2_2560.
- Xanthine <=> Xanthosine 5'-phosphate. Xanthosine 5'-phosphate + Diphosphate <=> Xanthine + 5-Phospho-alpha-D-ribose 1-diphosphate (R02142, EC 2.4.2.8). Catalysed by hypoxanthine phosphoribosyltransferase: DaAHT2_2560.
- Xanthosine 5'-phosphate <=> Xanthosine. Xanthosine 5'-phosphate + H2O <=> Xanthosine + Orthophosphate (R02719, EC 3.1.3.5). Catalysed by 5'/3'-nucleotidase: DaAHT2_2449.
- Xanthosine <=> Xanthine. Xanthosine + Orthophosphate <=> Xanthine + alpha-D-Ribose 1-phosphate (R02297, EC 2.4.2.1). Catalysed by purine-nucleoside phosphorylase: DaAHT2_0643.
- dGTP <=> dGMP. dGTP + H2O <=> dGMP + Diphosphate (R01855, EC 3.6.1.-). Catalysed by XTP/dITP diphosphohydrolase: DaAHT2_2088.
- dGTP <=> Deoxyguanosine. dGTP + H2O <=> Deoxyguanosine + Triphosphate (R01856, EC 3.1.5.1). Catalysed by dGTPase: DaAHT2_1050, DaAHT2_1108.
- Deoxyguanosine <=> dGMP. dGMP + H2O <=> Deoxyguanosine + Orthophosphate (R01968, EC 3.1.3.5). Catalysed by 5'/3'-nucleotidase: DaAHT2_2449.
- Deoxyguanosine <=> Guanine. Deoxyguanosine + Orthophosphate <=> Guanine + 2-Deoxy-D-ribose 1-phosphate (R01969, EC 2.4.2.1). Catalysed by purine-nucleoside phosphorylase: DaAHT2_0643.
- GTP <=> 7,8-Dihydroneopterin 2',3'-cyclic phosphate. GTP + H2O <=> 7,8-Dihydroneopterin 2',3'-cyclic phosphate + Formate + Diphosphate (R10348, EC 3.5.4.39). Catalysed by GTP cyclohydrolase IV: DaAHT2_1317.
- GTP <=> dGTP. GTP + Formate <=> dGTP + CO2 + H2O (R11633, EC 1.1.98.6). Catalysed by ribonucleoside-triphosphate reductase (formate): DaAHT2_1561.
- Folinic acid <=> 5,10-Methenyltetrahydrofolate. ATP + Folinic acid + H+ <=> ADP + Orthophosphate + 5,10-Methenyltetrahydrofolate (R02301, EC 6.3.3.2). Catalysed by 5-formyltetrahydrofolate cyclo-ligase: DaAHT2_1601, DaAHT2_1677.
- Tetrahydrofolate <=> 10-Formyltetrahydrofolate. L-Methionyl-tRNA + 10-Formyltetrahydrofolate <=> Tetrahydrofolate + N-Formylmethionyl-tRNA (R03940, EC 2.1.2.9). Catalysed by methionyl-tRNA formyltransferase: DaAHT2_0364.
- Tetrahydrofolate <=> 5,10-Methenyltetrahydrofolate. 5'-Phosphoribosylglycinamide + 5,10-Methenyltetrahydrofolate + H2O <=> 5'-Phosphoribosyl-N-formylglycinamide + Tetrahydrofolate (R04326, EC 2.1.2.2). Catalysed by phosphoribosylglycinamide formyltransferase 1: DaAHT2_0501.
- L-Methionine <=> Methanethiol. O-Acetyl-L-homoserine + Methanethiol <=> L-Methionine + Acetate (R00651, EC 2.5.1.49). Catalysed by O-acetylhomoserine (thiol)-lyase: DaAHT2_0871, DaAHT2_2377.
- Hydrogen sulfide <=> Thiosulfate. Thiosulfate + Menaquinol <=> Sulfite + Hydrogen sulfide + Menaquinone (R10149, EC 1.8.5.5). Catalysed by thiosulfate reductase / polysulfide reductase chain A: DaAHT2_0420, DaAHT2_0547.
- Thiosulfate <=> Sulfite. Thiosulfate + Cyanide ion <=> Sulfite + Thiocyanate (R01931, EC 2.8.1.1). Catalysed by thiosulfate/3-mercaptopyruvate sulfurtransferase: DaAHT2_1612.
- AMP <=> Adenosine. ATP + Adenosine <=> ADP + AMP (R00185, EC 2.7.1.20). Catalysed by adenosine kinase: DaAHT2_2063.
- Adenosine <=> Adenine. Adenosine + Orthophosphate <=> Adenine + alpha-D-Ribose 1-phosphate (R01561, EC 2.4.2.1). Catalysed by purine-nucleoside phosphorylase: DaAHT2_0643; purine-nucleoside/S-methyl-5'-thioadenosine phosphorylase / adenosine deaminase: DaAHT2_2303.
- ATP <=> AMP. ATP + H2O <=> AMP + Diphosphate (R00087, EC 3.6.1.9). Catalysed by nucleoside triphosphate diphosphatase: DaAHT2_1146.
- ATP <=> 3',5'-Cyclic AMP. ATP <=> 3',5'-Cyclic AMP + Diphosphate (R00089, EC 4.6.1.1). Catalysed by adenylate cyclase: DaAHT2_1865; adenylate cyclase, class 1: DaAHT2_0904.
- dATP <=> dADP. dATP + Pyruvate <=> dADP + Phosphoenolpyruvate (R01138, EC 2.7.1.40). Catalysed by pyruvate kinase: DaAHT2_1250.
- dADP <=> dAMP. ATP + dAMP <=> ADP + dADP (R01547, EC 2.7.4.3). Catalysed by adenylate kinase: DaAHT2_0430, DaAHT2_1512.
- dAMP <=> Deoxyadenosine. dAMP + H2O <=> Deoxyadenosine + Orthophosphate (R02088, EC 3.1.3.5). Catalysed by 5'/3'-nucleotidase: DaAHT2_2449.
- Deoxyadenosine <=> Adenine. Deoxyadenosine + Orthophosphate <=> Adenine + 2-Deoxy-D-ribose 1-phosphate (R02557, EC 2.4.2.1). Catalysed by purine-nucleoside phosphorylase: DaAHT2_0643.
- ATP <=> dATP. ATP + Formate <=> dATP + CO2 + H2O (R11634, EC 1.1.98.6). Catalysed by ribonucleoside-triphosphate reductase (formate): DaAHT2_1561.
- Cob(I)yrinate a,c diamide <=> Adenosyl cobyrinate a,c diamide. Cob(I)yrinate a,c diamide + ATP <=> Adenosyl cobyrinate a,c diamide + Triphosphate (R05220, EC 2.5.1.17). Catalysed by cob(I)alamin adenosyltransferase: DaAHT2_0004.
- Hypoxanthine <=> Deoxyinosine. Deoxyinosine + Orthophosphate <=> Hypoxanthine + 2-Deoxy-D-ribose 1-phosphate (R02748, EC 2.4.2.1). Catalysed by purine-nucleoside phosphorylase: DaAHT2_0643.

This pathway is Metabolic pathways - Desulfurivibrio alkaliphilus.
KEGG pathway dak01100
